Path2Models BMID000000140251: Methane metabolism
Organism: Desulfovibrio vulgaris subsp. vulgaris (strain DP4)
29 reactions and 79 genes.
The model assigns no subsystems; reactions are grouped by the KEGG pathway of their KEGG reaction, so a group may be only a fragment of its pathway. Arrows are two-way because the pipeline did not curate directions.

- D-fructofuranose 1,6-bisphosphate(4-) <=> D-glyceraldehyde 3-phosphate + glycerone phosphate in the intracellular. D-fructose-1,6-bisphosphate D-glyceraldehyde-3-phosphate-lyase (glycerone-phosphate-forming) (EC 4.1.2.13), encoded by Dvul_1089 or Dvul_2477 or MetaCyc_GHS0_1129_MONOMER or MetaCyc_GHS0_2543_MONOMER.
- H(+) + ADP + glycerone phosphate <=> ATP + glycerone in the intracellular. ATP:glycerone phosphotransferase (EC 2.7.1.29), encoded by Dvul_2008 or Dvul_2009 or MetaCyc_GHS0_2068_MONOMER or MetaCyc_GHS0_2069_MONOMER.
- H(+) + D-fructofuranose 1,6-bisphosphate(4-) + ADP <=> ATP + beta-D-fructofuranose 6-phosphate(2-) in the intracellular. ATP:D-fructose-6-phosphate 1-phosphotransferase (EC 2.7.1.11), encoded by Dvul_1167 or Dvul_1321 or Dvul_1592 or MetaCyc_GHS0_1208_MONOMER.
- H2O + D-fructofuranose 1,6-bisphosphate(4-) <=> beta-D-fructofuranose 6-phosphate(2-) + phosphate in the intracellular. D-Fructose-1,6-bisphosphate 1-phosphohydrolase (EC 3.1.3.11), encoded by Dvul_1321 or Dvul_1592 or Dvul_1167 or MetaCyc_GHS0_1365_MONOMER or MetaCyc_GHS0_1644_MONOMER.
- CoA + acetyl phosphate(2-) <=> acetyl-CoA(4-) + phosphate in the intracellular. acetyl-CoA:phosphate acetyltransferase (EC 2.3.1.8), encoded by Dvul_0344 or MetaCyc_GHS0_354_MONOMER.
- diphosphate(3-) + AMP + acetyl-CoA(4-) <=> CoA + acetate + ATP in the intracellular. Acetate:CoA ligase (AMP-forming) (EC 6.2.1.1), encoded by Dvul_0401 or Dvul_0993 or Dvul_2222 or MetaCyc_GHS0_411_MONOMER or MetaCyc_GHS0_2285_MONOMER.
- acetyl phosphate(2-) + ADP <=> acetate + ATP in the intracellular. ATP:acetate phosphotransferase (EC 2.7.2.1, 2.7.2.15), encoded by Dvul_0343 or MetaCyc_GHS0_353_MONOMER.
- H(+) + CO(2) + reduced ferredoxin + acetyl-CoA(4-) <=> CoA + oxidized ferredoxin + pyruvate in the intracellular. pyruvate:ferredoxin 2-oxidoreductase (CoA-acetylating) (EC 1.2.7.-, 1.2.7.1), encoded by Dvul_0491 or Dvul_0979 or Dvul_1653 or Dvul_0348 or MetaCyc_GHS0_47_MONOMER or MetaCyc_GHS0_1264_MONOMER or MetaCyc_GHS0_2626_MONOMER.
- CO(2) + reduced ferredoxin <=> oxidized ferredoxin + H2O + carbon monoxide(1+) in the intracellular. carbon-monoxide,water:ferredoxin oxidoreductase (EC 1.2.7.4), encoded by Dvul_0962 or Dvul_1133.
- H(+) + acetyl-CoA(4-) + 5,6,7,8-tetrahydromethanopterin(3-) <=> CoA + 5-methyl-5,6,7,8-tetrahydromethanopterin + carbon monoxide(1+) in the intracellular. carbon monoxide dehydrogenase/acetyl-CoA synthase (CODH/ACS) (EC 1.2.7.4, 1.2.99.2, 2.1.1.245, 2.3.1.-, 2.3.1.169), encoded by Dvul_0962 or Dvul_1133.
- H2O + pyruvate + ATP <=> 2 H(+) + AMP + phosphoenolpyruvate + phosphate in the intracellular. ATP:pyruvate,water phosphotransferase (EC 2.7.9.2), encoded by Dvul_0151 or Dvul_0174 or Dvul_0567 or Dvul_1329 or Dvul_2815 or Dvul_0731 or MetaCyc_GHS0_154_MONOMER or MetaCyc_GHS0_177_MONOMER or MetaCyc_GHS0_585_MONOMER or MetaCyc_GHS0_2894_MONOMER.
- H2O + phosphoenolpyruvate <=> 2-phospho-D-glycerate in the intracellular. 2-phospho-D-glycerate hydro-lyase (phosphoenolpyruvate-forming) (EC 4.2.1.11), encoded by Dvul_2659 or MetaCyc_GHS0_2728_MONOMER.
- 3-phospho-D-glycerate <=> 2-phospho-D-glycerate in the intracellular. 2-Phospho-D-glycerate 2,3-phosphomutase (EC 5.4.2.1, 5.4.2.4), encoded by Dvul_0432 or Dvul_1516 or Dvul_1583 or Dvul_2095 or MetaCyc_GHS0_241_MONOMER or MetaCyc_GHS0_1635_MONOMER or MetaCyc_GHS0_444_MONOMER or MetaCyc_GHS0_1564_MONOMER or MetaCyc_GHS0_2155_MONOMER.
- H(+) + 2-phospho-D-glycerate + ADP <=> D-glycerate + ATP in the intracellular. ATP:(R)-glycerate 2-phosphotransferase (EC 2.7.1.165, 2.7.1.31), encoded by MetaCyc_GHS0_2268_MONOMER.
- H(+) + NADH(2-) + 3-hydroxypyruvate <=> D-glycerate + NAD(+) in the intracellular. D-Glycerate:NAD+ 2-oxidoreductase (EC 1.1.1.26, 1.1.1.29, 1.1.1.79, 1.1.1.81), encoded by Dvul_1662 or Dvul_2205.
- H(+) + NADH(2-) + 3-phospho-hydroxypyruvate <=> 3-phospho-D-glycerate + NAD(+) in the intracellular. 3-Phospho-D-glycerate:NAD+ 2-oxidoreductase (EC 1.1.1.95), encoded by Dvul_2644.
- formate + NAD(+) <=> NADH(2-) + CO(2) in the intracellular. Formate:NAD+ oxidoreductase (EC 1.2.1.2), encoded by Dvul_0501 or Dvul_0502 or Dvul_0761 or Dvul_0762 or Dvul_2365 or Dvul_1383 or MetaCyc_GHS0_520_MONOMER or MetaCyc_GHS0_788_MONOMER or MetaCyc_GHS0_2430_MONOMER or MetaCyc_GHS0_2440_MONOMER or MetaCyc_GHS0_2431_MONOMER.
- formate + NADP(+) <=> CO(2) + NADPH in the intracellular. formate:NADP+ oxidoreductase (EC 1.2.1.2, 1.2.1.43), encoded by Dvul_1383 or Dvul_0501 or Dvul_0502 or Dvul_0761 or Dvul_0762 or Dvul_2365 or MetaCyc_GHS0_520_MONOMER or MetaCyc_GHS0_788_MONOMER or MetaCyc_GHS0_2430_MONOMER or MetaCyc_GHS0_2440_MONOMER.
- H(+) + NADH(2-) + formaldehyde <=> methanol + NAD(+) in the intracellular. methanol:NAD+ oxidoreductase (EC 1.1.1.244), encoded by Dvul_3018.
- hydrogen peroxide + formaldehyde <=> methanol + dioxygen in the intracellular. Methanol:oxygen oxidereductase (EC 1.1.3.13), encoded by Dvul_3018.
- 2 H(+) + 2 ferrocytochrome c + formaldehyde <=> methanol + 2 ferricytochrome c in the intracellular. methanol:ferricytochrome-c oxidoreductase (EC 1.1.2.7), encoded by Dvul_3018.
- H(+) + NADH(2-) + oxaloacetate <=> NAD(+) + (S)-malate in the intracellular. (S)-malate:NAD+ oxidoreductase (EC 1.1.1.299, 1.1.1.37, 1.1.1.38), encoded by MetaCyc_GHS0_2418_MONOMER.
- CoA + ATP + (S)-malate <=> (S)-malyl-CoA + ADP + phosphate in the intracellular. (S)-Malate:CoA ligase (ADP-forming) (EC 6.2.1.9), encoded by MetaCyc_GHS0_1135_MONOMER.
- acetyl-CoA(4-) + glyoxylate <=> (S)-malyl-CoA in the intracellular. (3S)-3-carboxy-3-hydroxypropanoyl-CoA glyoxylate-lyase (acetyl-CoA-forming) (EC 4.1.3.24), no gene assigned.
- methanophenazine + coenzyme M + Coenzyme B <=> CoM-S-S-CoB(4-) + dihydromethanophenazine in the intracellular. Coenzyme B:coenzyme M:methanophenazine oxidoreductase (EC 1.8.98.1), encoded by Dvul_0826 or Dvul_0827 or Dvul_0828.
- formaldehyde + glutathione <=> S-(hydroxymethyl)glutathione(1-) in the intracellular. S-(hydroxymethyl)glutathione synthase (EC 4.4.1.22), no gene assigned.
- L-serine + glyoxylate <=> glycine + 3-hydroxypyruvate in the intracellular. L-Serine:glyoxylate aminotransferase (EC 2.6.1.45), encoded by Dvul_0262 or Dvul_1854 or MetaCyc_GHS0_2513_MONOMER.
- (6R)-5,10-methylenetetrahydrofolate + H2O + glycine <=> L-serine + (6S)-5,6,7,8-tetrahydrofolate in the intracellular. 5,10-Methylenetetrahydrofolate:glycine hydroxymethyltransferase (EC 2.1.2.1), encoded by Dvul_1854 or Dvul_1403 or MetaCyc_GHS0_1911_MONOMER.
- H2O + glycine + 5,10-methylenetetrahydromethanopterin(3-) <=> L-serine + 5,6,7,8-tetrahydromethanopterin(3-) in the intracellular. 5,10-methylenetetrahydromethanopterin:glycine hydroxymethyltransferase (EC 2.1.2.-, 2.1.2.1), encoded by Dvul_1854.

Genes: Dvul_1089, Dvul_2477, MetaCyc_GHS0_1129_MONOMER, MetaCyc_GHS0_2543_MONOMER, Dvul_2659, MetaCyc_GHS0_2728_MONOMER, Dvul_0432, Dvul_1516, Dvul_1583, Dvul_2095, MetaCyc_GHS0_241_MONOMER, MetaCyc_GHS0_1635_MONOMER, MetaCyc_GHS0_444_MONOMER, MetaCyc_GHS0_1564_MONOMER, MetaCyc_GHS0_2155_MONOMER, Dvul_1167, Dvul_1321, Dvul_1592, MetaCyc_GHS0_1208_MONOMER, MetaCyc_GHS0_1365_MONOMER, MetaCyc_GHS0_1644_MONOMER, Dvul_0401, Dvul_0993, Dvul_2222, MetaCyc_GHS0_411_MONOMER, MetaCyc_GHS0_2285_MONOMER, Dvul_0262, Dvul_1854, MetaCyc_GHS0_2513_MONOMER, Dvul_2644, Dvul_1662, Dvul_2205, Dvul_1403, MetaCyc_GHS0_1911_MONOMER, Dvul_0344, MetaCyc_GHS0_354_MONOMER, Dvul_0343, MetaCyc_GHS0_353_MONOMER, Dvul_2008, Dvul_2009, MetaCyc_GHS0_2068_MONOMER, MetaCyc_GHS0_2069_MONOMER, Dvul_0151, Dvul_0174, Dvul_0567, Dvul_1329, Dvul_2815, Dvul_0731, MetaCyc_GHS0_154_MONOMER, MetaCyc_GHS0_177_MONOMER, MetaCyc_GHS0_585_MONOMER, MetaCyc_GHS0_2894_MONOMER, Dvul_0501, Dvul_0502, Dvul_0761, Dvul_0762, Dvul_2365, Dvul_1383, MetaCyc_GHS0_520_MONOMER, MetaCyc_GHS0_788_MONOMER, MetaCyc_GHS0_2430_MONOMER, MetaCyc_GHS0_2440_MONOMER, MetaCyc_GHS0_2431_MONOMER, Dvul_0962, Dvul_1133, Dvul_0826, Dvul_0827, Dvul_0828, Dvul_3018, Dvul_0491, Dvul_0979, Dvul_1653, Dvul_0348, MetaCyc_GHS0_47_MONOMER, MetaCyc_GHS0_1264_MONOMER, MetaCyc_GHS0_2626_MONOMER, MetaCyc_GHS0_2268_MONOMER, MetaCyc_GHS0_2418_MONOMER, MetaCyc_GHS0_1135_MONOMER